Nicotinate and nicotinamide metabolism - Escherichia coli K-12 DH10B
KEGG pathway ecd00760
Organism: Escherichia coli K-12 DH10B (Prokaryotes > Bacteria > Enterobacteria > Escherichia)
Derived from the reference map by orthology, which does not show that the pathway is active here.
Class: Metabolism > Metabolism of cofactors and vitamins

NAD biosynthesis, aspartate => quinolinate => NAD (module M00115, complete in this genome)
1) L-Aspartate => Iminoaspartate. L-Aspartate + Oxygen <=> Iminoaspartate + Hydrogen peroxide (R00481, EC 1.4.3.16). Catalysed by L-aspartate oxidase: nadB (ECDH10B_2742).
2) Iminoaspartate => Quinolinate. Quinolinate + 2 H2O + Orthophosphate <=> Iminoaspartate + Glycerone phosphate (R04292, EC 2.5.1.72). Catalysed by quinolinate synthase: nadA (ECDH10B_0817).
3) Quinolinate => Nicotinate D-ribonucleotide. Nicotinate D-ribonucleotide + Diphosphate + CO2 <=> Quinolinate + 5-Phospho-alpha-D-ribose 1-diphosphate (R03348, EC 2.4.2.19). Catalysed by nicotinate-nucleotide pyrophosphorylase (carboxylating): nadC (ECDH10B_0089).
4) Nicotinate D-ribonucleotide <=> Deamino-NAD+. ATP + Nicotinate D-ribonucleotide <=> Diphosphate + Deamino-NAD+ (R03005, EC 2.7.7.1, 2.7.7.18). Catalysed by nicotinate-nucleotide adenylyltransferase: nadD (ECDH10B_0600), nadD (ECDH10B_0708); HTH-type transcriptional regulator, transcriptional repressor of NAD biosynthesis genes: nadR (ECDH10B_4548).
5) Deamino-NAD+ => NAD+. ATP + Deamino-NAD+ + Ammonia <=> AMP + Diphosphate + NAD+ (R00189, EC 6.3.1.5). Catalysed by NAD+ synthase: nadE (ECDH10B_1878).

Further reactions
- Succinate semialdehyde => Succinate. Succinate semialdehyde + NAD+ + H2O <=> Succinate + NADH + H+ (R00713, EC 1.2.1.16, 1.2.1.24). Catalysed by succinate-semialdehyde dehydrogenase: yneI (ECDH10B_1656).
- Succinate semialdehyde => Succinate. Succinate semialdehyde + NADP+ + H2O <=> Succinate + NADPH + H+ (R00714, EC 1.2.1.16). Catalysed by succinate-semialdehyde dehydrogenase: yneI.
- Nicotinate D-ribonucleotide <=> Nicotinate. Nicotinate D-ribonucleotide + Diphosphate + ADP + Orthophosphate <=> Nicotinate + 5-Phospho-alpha-D-ribose 1-diphosphate + ATP + H2O + H+ (R01724, EC 6.3.4.21). Catalysed by nicotinate phosphoribosyltransferase: pncB (ECDH10B_1001).
- Nicotinate D-ribonucleotide => Nicotinate D-ribonucleoside. Nicotinate D-ribonucleotide + H2O <=> Nicotinate D-ribonucleoside + Orthophosphate (R03346, EC 3.1.3.5). Catalysed by 5'-nucleotidase: nagD (ECDH10B_0740); 5'/3'-nucleotidase: surE (ECDH10B_2912); 5'-nucleotidase / UDP-sugar diphosphatase: ushA (ECDH10B_0436).
- Nicotinate D-ribonucleoside <=> Nicotinate. Nicotinate D-ribonucleoside + Orthophosphate <=> Nicotinate + alpha-D-Ribose 1-phosphate + H+ (R02295, EC 2.4.2.1). Catalysed by purine-nucleoside phosphorylase: xapA (ECDH10B_2571); purine-nucleoside phosphorylase: deoD (ECDH10B_4542).
- Deamino-NAD+ => Nicotinate D-ribonucleotide. Deamino-NAD+ + H2O <=> AMP + Nicotinate D-ribonucleotide (R03004, EC 3.6.1.22, 3.6.1.9). Catalysed by NAD+ diphosphatase: nudC (ECDH10B_4185); nucleoside triphosphate diphosphatase: mazG (ECDH10B_2948).
- Nicotinamide => Nicotinate. Nicotinamide + H2O <=> Nicotinate + Ammonia (R01268, EC 3.5.1.19). Catalysed by nicotinamidase/pyrazinamidase: pncA (ECDH10B_1906).
- NAD+ => Nicotinamide D-ribonucleotide. NAD+ + H2O <=> AMP + Nicotinamide D-ribonucleotide (R00103, EC 3.6.1.22, 3.6.1.9). Catalysed by NAD+ diphosphatase: nudC; nucleoside triphosphate diphosphatase: mazG.
- Nicotinamide D-ribonucleotide <=> NAD+. ATP + Nicotinamide D-ribonucleotide <=> Diphosphate + NAD+ (R00137, EC 2.7.7.1, 2.7.7.18). Catalysed by nicotinate-nucleotide adenylyltransferase: nadD; HTH-type transcriptional regulator, transcriptional repressor of NAD biosynthesis genes: nadR.
- NAD+ => NADP+. ATP + NAD+ <=> ADP + NADP+ (R00104, EC 2.7.1.23). Catalysed by NAD+ kinase: yfjB (ECDH10B_2781).
- NAD+ <=> NADP+. NADPH + NAD+ <=> NADP+ + NADH (R00112, EC 1.6.1.1). Catalysed by NAD(P) transhydrogenase: sthA (ECDH10B_4151).
- NAD+ => Nicotinamide. NAD+ + Histone N6-acetyl-L-lysine + H2O <=> Nicotinamide + Histone-L-lysine + O-Acetyl-ADP-ribose + H+ (R10633, EC 2.3.1.286). Catalysed by NAD-dependent protein deacetylase/lipoamidase: cobB (ECDH10B_1192).
- NAD+ => Nicotinamide. NAD+ + Protein N6-acetyl-L-lysine + H2O <=> Nicotinamide + Protein lysine + O-Acetyl-ADP-ribose + H+ (R10634, EC 2.3.1.286). Catalysed by NAD-dependent protein deacetylase/lipoamidase: cobB.
- NAD+ <=> NADP+. NADPH + NAD+ + H+ <=> NADP+ + NADH + H+ (R13176, EC 7.1.1.1). Catalysed by proton-translocating NAD(P)+ transhydrogenase subunit alpha: pntA (ECDH10B_1736); proton-translocating NAD(P)+ transhydrogenase subunit beta: pntB (ECDH10B_1735).
- Nicotinamide D-ribonucleotide => Nicotinate D-ribonucleotide. Nicotinamide D-ribonucleotide + H2O <=> Nicotinate D-ribonucleotide + Ammonia (R02322, EC 3.5.1.42). Catalysed by nicotinamide-nucleotide amidase: ygaD (ECDH10B_2868).
- Nicotinamide D-ribonucleotide => Nicotinamide-beta-riboside. Nicotinamide D-ribonucleotide + H2O <=> Nicotinamide-beta-riboside + Orthophosphate (R02323, EC 3.1.3.5). Catalysed by 5'-nucleotidase: nagD; 5'/3'-nucleotidase: surE; 5'-nucleotidase / UDP-sugar diphosphatase: ushA.
- Nicotinamide-beta-riboside <=> Nicotinamide. Nicotinamide-beta-riboside + Orthophosphate <=> Nicotinamide + alpha-D-Ribose 1-phosphate (R02294, EC 2.4.2.1). Catalysed by purine-nucleoside phosphorylase: xapA; purine-nucleoside phosphorylase: deoD.
- Nicotinamide-beta-riboside => Nicotinamide D-ribonucleotide. ATP + Nicotinamide-beta-riboside <=> ADP + Nicotinamide D-ribonucleotide (R02324, EC 2.7.1.22). Catalysed by HTH-type transcriptional regulator, transcriptional repressor of NAD biosynthesis genes: nadR.

Modules complete in this genome
- NAD biosynthesis, aspartate => quinolinate => NAD (M00115)
